A KEGG organism pathway
Organism: Spiribacter curvatus (Prokaryotes > Bacteria > other Gammaproteobacteria > Spiribacter)
Genes are placed on KEGG's reference pathway by orthology. The organism may not use every step.

## Reaction sequence 1
1) alpha-D-Glucose => alpha-D-Glucose 6-phosphate. ATP + alpha-D-Glucose <=> ADP + alpha-D-Glucose 6-phosphate (R01786, EC 2.7.1.2). Catalysed by glucokinase: SPICUR_03865.
2) alpha-D-Glucose 6-phosphate <=> D-Fructose 6-phosphate (R13199, EC 5.3.1.9). Catalysed by glucose-6-phosphate isomerase: SPICUR_02755.
3) D-Fructose 6-phosphate => D-Fructose 1,6-bisphosphate. ATP + D-Fructose 6-phosphate <=> ADP + D-Fructose 1,6-bisphosphate (R00756, EC 2.7.1.11). Catalysed by ATP-dependent phosphofructokinase / diphosphate-dependent phosphofructokinase: SPICUR_08745.
4) D-Fructose 1,6-bisphosphate <=> Glycerone phosphate + D-Glyceraldehyde 3-phosphate (R01068, EC 4.1.2.13). Catalysed by fructose-bisphosphate aldolase, class I: SPICUR_04500.
5) Glycerone phosphate <=> D-Glyceraldehyde 3-phosphate. D-Glyceraldehyde 3-phosphate <=> Glycerone phosphate (R01015, EC 5.3.1.1). Catalysed by triosephosphate isomerase (TIM): SPICUR_03200.
6) D-Glyceraldehyde 3-phosphate <=> 3-Phospho-D-glyceroyl phosphate. D-Glyceraldehyde 3-phosphate + Orthophosphate + NAD+ <=> 3-Phospho-D-glyceroyl phosphate + NADH + H+ (R01061, EC 1.2.1.12). Catalysed by glyceraldehyde 3-phosphate dehydrogenase (phosphorylating): gapA (SPICUR_01765).
7) 3-Phospho-D-glyceroyl phosphate <=> 3-Phospho-D-glycerate. ATP + 3-Phospho-D-glycerate <=> ADP + 3-Phospho-D-glyceroyl phosphate (R01512, EC 2.7.2.3). Catalysed by phosphoglycerate kinase: SPICUR_01770.
8) 3-Phospho-D-glycerate <=> 2-Phospho-D-glycerate. 2-Phospho-D-glycerate <=> 3-Phospho-D-glycerate (R01518, EC 5.4.2.11). Catalysed by 2,3-bisphosphoglycerate-dependent phosphoglycerate mutase: SPICUR_04720.
9) 2-Phospho-D-glycerate <=> Phosphoenolpyruvate. 2-Phospho-D-glycerate <=> Phosphoenolpyruvate + H2O (R00658, EC 4.2.1.11). Catalysed by enolase 1/2/3: SPICUR_04910.
10) Phosphoenolpyruvate => Pyruvate. ATP + Pyruvate <=> ADP + Phosphoenolpyruvate (R00200, EC 2.7.1.40). Catalysed by pyruvate kinase: SPICUR_01775.

## Reaction sequence 2
1) Acetyl-CoA + Oxaloacetate <=> Citrate. Citrate + CoA <=> Acetyl-CoA + H2O + Oxaloacetate (R00351, EC 2.3.3.1, 2.3.3.5). Catalysed by citrate synthase: gltA (SPICUR_01495); 2-methylcitrate synthase: SPICUR_04455.
2) Citrate => Isocitrate. Citrate <=> cis-Aconitate + H2O (R01325, EC 4.2.1.3). Catalysed by aconitate hydratase: SPICUR_06590. Then: Isocitrate <=> cis-Aconitate + H2O (R01900, EC 4.2.1.3). Catalysed by aconitate hydratase: SPICUR_06590. Alternatively: Citrate <=> Isocitrate (R01324, EC 4.2.1.3). Catalysed by aconitate hydratase: SPICUR_06590.
3) Isocitrate => 2-Oxoglutarate. Isocitrate + NADP+ <=> Oxalosuccinate + NADPH + H+ (R01899, EC 1.1.1.42). Catalysed by isocitrate dehydrogenase: SPICUR_04160. Then: Oxalosuccinate <=> 2-Oxoglutarate + CO2 (R00268, EC 1.1.1.42). Catalysed by isocitrate dehydrogenase: SPICUR_04160. Alternatively: Isocitrate + NADP+ <=> 2-Oxoglutarate + CO2 + NADPH + H+ (R00267, EC 1.1.1.42). Catalysed by isocitrate dehydrogenase: SPICUR_04160.
4) 2-Oxoglutarate + Enzyme N6-(lipoyl)lysine => [Dihydrolipoyllysine-residue succinyltransferase] S-succinyldihydrolipoyllysine. 2-Oxoglutarate + Thiamin diphosphate <=> 3-Carboxy-1-hydroxypropyl-ThPP + CO2 (R00621, EC 1.2.4.2). Catalysed by 2-oxoglutarate dehydrogenase E1 component: SPICUR_00360. Then: 3-Carboxy-1-hydroxypropyl-ThPP + Enzyme N6-(lipoyl)lysine <=> [Dihydrolipoyllysine-residue succinyltransferase] S-succinyldihydrolipoyllysine + Thiamin diphosphate (R03316, EC 1.2.4.2). Catalysed by 2-oxoglutarate dehydrogenase E1 component: SPICUR_00360. Alternatively: 2-Oxoglutarate + Enzyme N6-(lipoyl)lysine <=> [Dihydrolipoyllysine-residue succinyltransferase] S-succinyldihydrolipoyllysine + CO2 (R01700, EC 1.2.4.2). Catalysed by 2-oxoglutarate dehydrogenase E1 component: SPICUR_00360.
5) [Dihydrolipoyllysine-residue succinyltransferase] S-succinyldihydrolipoyllysine => Succinyl-CoA + Enzyme N6-(dihydrolipoyl)lysine. Succinyl-CoA + Enzyme N6-(dihydrolipoyl)lysine <=> CoA + [Dihydrolipoyllysine-residue succinyltransferase] S-succinyldihydrolipoyllysine (R02570, EC 2.3.1.61). Catalysed by 2-oxoglutarate dehydrogenase E2 component (dihydrolipoamide succinyltransferase): SPICUR_00365.
6) Enzyme N6-(dihydrolipoyl)lysine => Enzyme N6-(lipoyl)lysine. Enzyme N6-(dihydrolipoyl)lysine + NAD+ <=> Enzyme N6-(lipoyl)lysine + NADH + H+ (R07618, EC 1.8.1.4). Catalysed by dihydrolipoyl dehydrogenase: SPICUR_00205, SPICUR_00370.
7) Succinyl-CoA <=> Succinate. ATP + Succinate + CoA <=> ADP + Orthophosphate + Succinyl-CoA (R00405, EC 6.2.1.5). Catalysed by succinyl-CoA synthetase alpha subunit: SPICUR_02015; succinyl-CoA synthetase beta subunit: sucC (SPICUR_02010).
8) Succinate <=> Fumarate. Quinone + Succinate <=> Hydroquinone + Fumarate (R02164, EC 1.3.5.1). Catalysed by succinate dehydrogenase flavoprotein subunit: SPICUR_06245; succinate dehydrogenase iron-sulfur subunit: sdhB (SPICUR_06240); succinate dehydrogenase cytochrome b subunit: SPICUR_06255; succinate dehydrogenase membrane anchor subunit: SPICUR_06250.
9) Fumarate <=> (S)-Malate. (S)-Malate <=> Fumarate + H2O (R01082, EC 4.2.1.2). Catalysed by fumarate hydratase, class II: SPICUR_04310.
10) (S)-Malate <=> Oxaloacetate. (S)-Malate + NAD+ <=> Oxaloacetate + NADH + H+ (R00342, EC 1.1.1.37). Catalysed by malate dehydrogenase: SPICUR_08155.

## Reaction sequence 3
1) D-Fructose 6-phosphate + D-Glyceraldehyde 3-phosphate <=> D-Erythrose 4-phosphate + D-Xylulose 5-phosphate (R01067, EC 2.2.1.1). Catalysed by transketolase: SPICUR_01760, SPICUR_04420.
2) D-Erythrose 4-phosphate + D-Fructose 6-phosphate <=> Sedoheptulose 7-phosphate + D-Glyceraldehyde 3-phosphate. Sedoheptulose 7-phosphate + D-Glyceraldehyde 3-phosphate <=> D-Erythrose 4-phosphate + D-Fructose 6-phosphate (R08575, EC 2.2.1.2). Catalysed by transaldolase: SPICUR_04415, SPICUR_06065.
3) Sedoheptulose 7-phosphate + D-Glyceraldehyde 3-phosphate <=> D-Ribose 5-phosphate + D-Xylulose 5-phosphate (R01641, EC 2.2.1.1). Catalysed by transketolase: SPICUR_01760, SPICUR_04420.
4) D-Xylulose 5-phosphate <=> D-Ribulose 5-phosphate. D-Ribulose 5-phosphate <=> D-Xylulose 5-phosphate (R01529, EC 5.1.3.1). Catalysed by ribulose-phosphate 3-epimerase: SPICUR_01830.
5) D-Ribulose 5-phosphate <=> D-Ribose 5-phosphate. D-Ribose 5-phosphate <=> D-Ribulose 5-phosphate (R01056, EC 5.3.1.6). Catalysed by ribose 5-phosphate isomerase A: SPICUR_09065.

## Reaction sequence 4
1) Acetyl-CoA + Oxaloacetate <=> Citrate. Reaction R00351 (gltA, SPICUR_04455), as in step 1 of reaction sequence 2.
2) Citrate => cis-Aconitate. Reaction R01325 (SPICUR_06590), as in step 2 of reaction sequence 2.
3) cis-Aconitate => Isocitrate. Reaction R01900 (SPICUR_06590), as in step 2 of reaction sequence 2.
4) Isocitrate => Glyoxylate. Isocitrate <=> Succinate + Glyoxylate (R00479, EC 4.1.3.1). Catalysed by isocitrate/methylisocitrate lyase: SPICUR_00430.
5) Acetyl-CoA + Glyoxylate <=> (S)-Malate. (S)-Malate + CoA <=> Acetyl-CoA + H2O + Glyoxylate (R00472, EC 2.3.3.9). Catalysed by malate synthase: SPICUR_06630.
6) (S)-Malate <=> Oxaloacetate. Reaction R00342 (SPICUR_08155), as in step 10 of reaction sequence 2.

## Reaction sequence 5
1) beta-D-Glucose 6-phosphate => D-Glucono-1,5-lactone 6-phosphate. beta-D-Glucose 6-phosphate + NADP+ <=> D-Glucono-1,5-lactone 6-phosphate + NADPH + H+ (R02736, EC 1.1.1.363, 1.1.1.49). Catalysed by glucose-6-phosphate 1-dehydrogenase: SPICUR_03875.
2) D-Glucono-1,5-lactone 6-phosphate => 6-Phospho-D-gluconate. D-Glucono-1,5-lactone 6-phosphate + H2O <=> 6-Phospho-D-gluconate (R02035, EC 3.1.1.31). Catalysed by 6-phosphogluconolactonase: SPICUR_03870.
3) 6-Phospho-D-gluconate => 2-Dehydro-3-deoxy-6-phospho-D-gluconate. 6-Phospho-D-gluconate <=> 2-Dehydro-3-deoxy-6-phospho-D-gluconate + H2O (R02036, EC 4.2.1.12). Catalysed by phosphogluconate dehydratase: SPICUR_03880.
4) 2-Dehydro-3-deoxy-6-phospho-D-gluconate <=> D-Glyceraldehyde 3-phosphate + Pyruvate (R05605, EC 4.1.2.14). Catalysed by 2-dehydro-3-deoxyphosphogluconate aldolase / (4S)-4-hydroxy-2-oxoglutarate aldolase: SPICUR_03885.

## Reaction sequence 6
1) 3-Phospho-D-glycerate => 3-Phosphonooxypyruvate. 3-Phospho-D-glycerate + NAD+ <=> 3-Phosphonooxypyruvate + NADH + H+ (R01513, EC 1.1.1.95). Catalysed by D-3-phosphoglycerate dehydrogenase / 2-oxoglutarate reductase: SPICUR_03485.
2) 3-Phosphonooxypyruvate => O-Phospho-L-serine. O-Phospho-L-serine + 2-Oxoglutarate <=> 3-Phosphonooxypyruvate + L-Glutamate (R04173, EC 2.6.1.52). Catalysed by phosphoserine aminotransferase: SPICUR_03480.
3) O-Phospho-L-serine => L-Serine. O-Phospho-L-serine + H2O <=> L-Serine + Orthophosphate (R00582, EC 3.1.3.3). Catalysed by phosphoserine phosphatase: SPICUR_07110; phosphoserine / homoserine phosphotransferase: SPICUR_06300.

## Reaction sequence 7 (genes listed for only part of it)
1) Glycine => L-Serine. 5,10-Methylenetetrahydrofolate + Glycine + H2O <=> Tetrahydrofolate + L-Serine (R00945, EC 2.1.2.1). Catalysed by glycine hydroxymethyltransferase: SPICUR_02425.
2) L-Serine => Hydroxypyruvate. Reaction R00588. No gene is listed for this step.
3) Hydroxypyruvate => D-Glycerate. D-Glycerate + NAD+ <=> Hydroxypyruvate + NADH + H+ (R01388, EC 1.1.1.29). Catalysed by glycerate dehydrogenase: SPICUR_04520.
4) D-Glycerate => 2-Phospho-D-glycerate. D-Glycerate + ATP <=> 2-Phospho-D-glycerate + ADP (R08572, EC 2.7.1.165). Catalysed by glycerate 2-kinase: SPICUR_05225.
5) 2-Phospho-D-glycerate <=> Phosphoenolpyruvate. Reaction R00658 (SPICUR_04910), as in step 9 of reaction sequence 1.
6) Phosphoenolpyruvate => Oxaloacetate. Orthophosphate + Oxaloacetate <=> H2O + Phosphoenolpyruvate + CO2 (R00345, EC 4.1.1.31). Catalysed by phosphoenolpyruvate carboxylase: SPICUR_01135.
7) Oxaloacetate <=> (S)-Malate. Reaction R00342 (SPICUR_08155), as in step 10 of reaction sequence 2.
8) (S)-Malate => L-Malyl-CoA. Reaction R01256. No gene is listed for this step.
9) L-Malyl-CoA <=> Glyoxylate. Reaction R00473. No gene is listed for this step.
10) Glyoxylate => Glycine. Reaction R00588. No gene is listed for this step.

## Further reactions
  Acetyl-CoA => Malonyl-CoA. ATP + Acetyl-CoA + HCO3- <=> ADP + Orthophosphate + Malonyl-CoA (R00742, EC 6.4.1.2). Catalysed by acetyl-CoA carboxylase, biotin carboxylase subunit: SPICUR_00525; acetyl-CoA carboxylase carboxyl transferase subunit alpha: SPICUR_04930; acetyl-CoA carboxylase carboxyl transferase subunit beta: SPICUR_07210; acetyl-CoA carboxylase biotin carboxyl carrier protein: SPICUR_00530.
  Acetoacetyl-CoA <=> Acetyl-CoA. 2 Acetyl-CoA <=> CoA + Acetoacetyl-CoA (R00238, EC 2.3.1.9). Catalysed by acetyl-CoA C-acetyltransferase: SPICUR_02235.
  Pyruvate => Phosphoenolpyruvate. ATP + Pyruvate + H2O <=> AMP + Phosphoenolpyruvate + Orthophosphate (R00199, EC 2.7.9.2). Catalysed by pyruvate, water dikinase: SPICUR_05990.
  Acetoacetyl-CoA <=> (R)-3-Hydroxybutanoyl-CoA. (R)-3-Hydroxybutanoyl-CoA + NADP+ <=> Acetoacetyl-CoA + NADPH + H+ (R01977, EC 1.1.1.36). Catalysed by acetoacetyl-CoA reductase: SPICUR_02245, SPICUR_03995.
  D-Erythrose 4-phosphate + Glycerone phosphate => Sedoheptulose 1,7-bisphosphate. Sedoheptulose 1,7-bisphosphate <=> Glycerone phosphate + D-Erythrose 4-phosphate (R01829, EC 4.1.2.13). Catalysed by fructose-bisphosphate aldolase, class I: SPICUR_04500.
  Glycine => Ammonia. Glycine + Tetrahydrofolate + NAD+ <=> 5,10-Methylenetetrahydrofolate + Ammonia + CO2 + NADH + H+ (R01221, EC 1.4.1.27). Catalysed by dihydrolipoyl dehydrogenase: SPICUR_00205, SPICUR_00370; glycine cleavage system H protein: SPICUR_09260.
  beta-D-Glucose 6-phosphate => D-Glucono-1,5-lactone 6-phosphate. beta-D-Glucose 6-phosphate + NAD+ <=> D-Glucono-1,5-lactone 6-phosphate + NADH + H+ (R10907, EC 1.1.1.363). Catalysed by glucose-6-phosphate 1-dehydrogenase: SPICUR_03875.
  Acetyl phosphate <=> Acetyl-CoA. Acetyl-CoA + Orthophosphate <=> CoA + Acetyl phosphate (R00230, EC 2.3.1.8). Catalysed by phosphate acetyltransferase: SPICUR_05665.
  Acetate => Acetyl-CoA. ATP + Acetate + CoA <=> AMP + Diphosphate + Acetyl-CoA (R00235, EC 6.2.1.1). Catalysed by acetyl-CoA synthetase: SPICUR_03355.
  10-Formyltetrahydrofolate => 5,10-Methenyltetrahydrofolate. 5,10-Methenyltetrahydrofolate + H2O <=> 10-Formyltetrahydrofolate + H+ (R01655, EC 3.5.4.9). Catalysed by methylenetetrahydrofolate dehydrogenase (NADP+) / methenyltetrahydrofolate cyclohydrolase: SPICUR_02880.
  5,10-Methenyltetrahydrofolate => 5,10-Methylenetetrahydrofolate. 5,10-Methylenetetrahydrofolate + NADP+ <=> 5,10-Methenyltetrahydrofolate + NADPH (R01220, EC 1.5.1.5). Catalysed by methylenetetrahydrofolate dehydrogenase (NADP+) / methenyltetrahydrofolate cyclohydrolase: SPICUR_02880.
  3-Oxopropanoate => Acetyl-CoA. 3-Oxopropanoate + CoA + NAD+ <=> Acetyl-CoA + CO2 + NADH + H+ (R00705, EC 1.2.1.18, 1.2.1.27). Catalysed by malonate-semialdehyde dehydrogenase (acetylating) / methylmalonate-semialdehyde dehydrogenase: SPICUR_06600.
  3-Oxopropanoate => Acetyl-CoA. 3-Oxopropanoate + CoA + NADP+ <=> Acetyl-CoA + CO2 + NADPH + H+ (R00706, EC 1.2.1.18). Catalysed by malonate-semialdehyde dehydrogenase (acetylating) / methylmalonate-semialdehyde dehydrogenase: SPICUR_06600.
  (S)-Malate <=> Pyruvate + CO2. (S)-Malate + NADP+ <=> Pyruvate + CO2 + NADPH + H+ (R00216, EC 1.1.1.40). Catalysed by malate dehydrogenase (oxaloacetate-decarboxylating)(NADP+): SPICUR_00185.
  Dihydrolipoylprotein => Lipoylprotein. Dihydrolipoylprotein + NAD+ <=> Lipoylprotein + NADH + H+ (R03815, EC 1.8.1.4). Catalysed by dihydrolipoyl dehydrogenase: SPICUR_00205, SPICUR_00370.
  L-Serine => O-Acetyl-L-serine. L-Serine + Acetyl-CoA <=> O-Acetyl-L-serine + CoA (R00586, EC 2.3.1.30). Catalysed by serine O-acetyltransferase: SPICUR_03065.
  2-Methylcitrate => (Z)-But-2-ene-1,2,3-tricarboxylate. 2-Methylcitrate <=> (Z)-But-2-ene-1,2,3-tricarboxylate + H2O (R04424, EC 4.2.1.79). Catalysed by 2-methylcitrate dehydratase: prpD (SPICUR_04450).
  Pyruvate => Acetyl-CoA. Pyruvate + CoA + NAD+ <=> Acetyl-CoA + CO2 + NADH + H+ (R00209, EC 1.2.1.104). Catalysed by pyruvate dehydrogenase E1 component: aceE (SPICUR_00220); dihydrolipoyl dehydrogenase: SPICUR_00205, SPICUR_00370; pyruvate dehydrogenase E2 component (dihydrolipoyllysine-residue acetyltransferase): SPICUR_00210.
  2-Oxoglutarate => Succinyl-CoA. 2-Oxoglutarate + CoA + NAD+ <=> Succinyl-CoA + CO2 + NADH + H+ (R08549, EC 1.2.1.105). Catalysed by 2-oxoglutarate dehydrogenase E1 component: SPICUR_00360; dihydrolipoyl dehydrogenase: SPICUR_00205, SPICUR_00370; 2-oxoglutarate dehydrogenase E2 component (dihydrolipoamide succinyltransferase): SPICUR_00365.
  alpha-D-Glucose 6-phosphate <=> beta-D-Fructose 6-phosphate (R02740, EC 5.3.1.9). Catalysed by glucose-6-phosphate isomerase: SPICUR_02755.
  L-Serine => Ammonia + Pyruvate. L-Serine <=> Pyruvate + Ammonia (R00220, EC 4.3.1.19). Catalysed by threonine dehydratase: SPICUR_09060.
  Formaldehyde => Formate. S-Formylglutathione + H2O <=> Formate + Glutathione (R00527, EC 3.1.2.12). Catalysed by S-formylglutathione hydrolase: SPICUR_00850.
  Formaldehyde => Formate. S-(Hydroxymethyl)glutathione + NAD+ <=> S-Formylglutathione + NADH + H+ (R06983, EC 1.1.1.284). Catalysed by S-(hydroxymethyl)glutathione dehydrogenase / alcohol dehydrogenase: SPICUR_00845.

## Other genes on the map
  SPICUR_04460: hypothetical protein [K03417; EC 4.1.3.30]

Name of this pathway: Carbon metabolism - Spiribacter curvatus
KEGG pathway spiu01200
Class: Pathway map

Carbon metabolism is the most basic aspect of life. This map presents an overall view of central carbon metabolism, where the number of carbons is shown for each compound denoted by a circle, excluding a cofactor (CoA, CoM, THF, or THMPT) that is replaced by an asterisk. The map contains carbon utilization pathways of glycolysis (map00010), pentose phosphate pathway (map00030), and citrate cycle (map00020), and six known carbon fixation pathways (map00710 and map00720) as well as some pathways of methane metabolism (map00680). The six carbon fixation pathways are: (1) reductive pentose phosphate cycle (Calvin cycle) in plants and cyanobacteria that perform oxygenic photosynthesis, (2) reductive citrate cycle in photosynthetic green sulfur bacteria and some chemolithoautotrophs, (3) 3-hydroxypropionate bi-cycle in photosynthetic green nonsulfur bacteria, two variants of 4-hydroxybutyrate pathways in Crenarchaeota called (4) hydroxypropionate-hydroxybutyrate cycle and (5) dicarboxylate-hydroxybutyrate cycle, and (6) reductive acetyl-CoA pathway in methanogenic bacteria.

## Modules complete in this genome
  Serine biosynthesis, glycerate-3P => serine (M00020)
  Citrate cycle, first carbon oxidation, oxaloacetate => 2-oxoglutarate (M00010)
  Citrate cycle, second carbon oxidation, 2-oxoglutarate => oxaloacetate (M00011)
  Glyoxylate cycle (M00012)
  Glycolysis, core module involving three-carbon compounds (M00002)
  Glycolysis (Embden-Meyerhof pathway), glucose => pyruvate (M00001)
  Pentose phosphate pathway, non-oxidative phase, fructose-6P => ribose-5P (M00007)
  Entner-Doudoroff pathway, glucose-6P => glyceraldehyde-3P + pyruvate (M00008)
  Citrate cycle (TCA cycle, Krebs cycle) (M00009)
  CAM (Crassulacean acid metabolism), dark (M00168)
  Pyruvate oxidation, pyruvate => acetyl-CoA (M00307)
  Methylcitrate cycle (M00982)
